iECSF_1327 (pascalaldo/bigg_models_data): Murein Biosynthesis
Organism: an organism or community that the file does not name
15 reactions and 10 genes.
The model file names no subsystems; reactions are grouped by the subsystem or pathway that their identifiers have in BiGG, VMH, KEGG or MetaCyc, so a group may be only a fragment of its pathway.

- 2 Undecaprenyl-diphospho-N-acetylmuramoyl-(N-acetylglucosamine)-L-ala-D-glu-meso-2,6-diaminopimeloyl-D-ala-D-ala [cytosol] => 2 H+ [cytosol] + two linked disacharide pentapeptide murein units (uncrosslinked, middle of chain) [periplasm] + 2 Undecaprenyl diphosphate [cytosol]. murein polymerizing transglycosylase, encoded by (ECSF_3217 and ECSF_0968) or (ECSF_0162 and ECSF_0968) or (ECSF_0968 and ECSF_2363).
- two linked disacharide pentapeptide murein units (uncrosslinked, middle of chain) => D-Alanine + two disacharide linked murein units, pentapeptide crosslinked tetrapeptide (A2pm->D-ala) (middle of chain) in the periplasm. murein crosslinking transpeptidase 1A:(A2pm->D-ala) (periplasm), encoded by ECSF_0094 or ECSF_0574 or ECSF_0162 or ECSF_3217.
- H2O + two disacharide linked murein units, pentapeptide crosslinked tetrapeptide (A2pm->D-ala) (middle of chain) => D-Alanine + two disacharide linked murein units, tetrapeptide corsslinked tetrapeptide (A2pm->D-ala) (middle of chain) in the periplasm. murein D,D-carboxypeptidase (murein5px4p) (periplasm) (EC 3.4.16.4), encoded by ECSF_0571 or ECSF_3014 or ECSF_0764 or ECSF_1901.
- H2O + two disacharide linked murein units, pentapeptide crosslinked tetrapeptide (A2pm->D-ala) (middle of chain) => D-Alanyl-D-alanine + two disacharide linked murein units, tripeptide crosslinked tetrapeptide (A2pm->D-ala) (middle of chain) in the periplasm. murein L,D-carboxypeptidase (murein5px4p) (periplasm) (EC 3.4.17.13), no gene assigned.
- two linked disacharide pentapeptide murein units (uncrosslinked, middle of chain) => D-Alanyl-D-alanine + two disacharide linked murein units, pentapeptide corsslinked tripeptide (A2pm->A2pm) (middle of chain) in the periplasm. murein crosslinking transpeptidase 1B:(A2pm->A2pm) (periplasm), encoded by ECSF_0162 or ECSF_3217.
- H2O + two disacharide linked murein units, pentapeptide corsslinked tripeptide (A2pm->A2pm) (middle of chain) => D-Alanyl-D-alanine + two disacharide linked murein units, tripeptide crosslinked tripeptide (A2pm->A2pm) (middle of chain) in the periplasm. murein L,D-carboxypeptidase (murein5px3p) (periplasm) (EC 3.4.17.13), no gene assigned.
- H2O + two linked disacharide pentapeptide murein units (uncrosslinked, middle of chain) => D-Alanine + two linked disacharide pentapeptide and tetrapeptide murein units (uncrosslinked, middle of chain) in the periplasm. murein D,D-carboxypeptidase (murein5p5p) (periplasm) (EC 3.4.16.4), encoded by ECSF_0571 or ECSF_3014 or ECSF_0764 or ECSF_1901.
- H2O + two linked disacharide pentapeptide and tetrapeptide murein units (uncrosslinked, middle of chain) => D-Alanine + two linked disacharide tetrapeptide murein units (uncrosslinked, middle of chain) in the periplasm. murein D,D-carboxypeptidase (murein5p4p) (periplasm) (EC 3.4.16.4), encoded by ECSF_0571 or ECSF_3014 or ECSF_0764 or ECSF_1901.
- H2O + two linked disacharide tetrapeptide murein units (uncrosslinked, middle of chain) => D-Alanine + two linked disacharide tetrapeptide and tripeptide murein units (uncrosslinked, middle of chain) in the periplasm. murein L,D-carboxypeptidase (murein4p4p) (periplasm) (EC 3.4.17.13), no gene assigned.
- H2O + two linked disacharide tetrapeptide and tripeptide murein units (uncrosslinked, middle of chain) => D-Alanine + two linked disacharide tripeptide murein units (uncrosslinked, middle of chain) in the periplasm. murein L,D-carboxypeptidase (murein4p3p) (periplasm) (EC 3.4.17.13), no gene assigned.
- H2O + two linked disacharide pentapeptide murein units (uncrosslinked, middle of chain) => D-Alanyl-D-alanine + two linked disacharide pentapeptide and tripeptide murein units (uncrosslinked, middle of chain) in the periplasm. murein L,D-carboxypeptidase (murein5p5p) (periplasm) (EC 3.4.17.13), no gene assigned.
- H2O + two linked disacharide pentapeptide and tripeptide murein units (uncrosslinked, middle of chain) => D-Alanine + two linked disacharide tetrapeptide and tripeptide murein units (uncrosslinked, middle of chain) in the periplasm. murein D,D-carboxypeptidase (murein5p3p) (periplasm) (EC 3.4.16.4), encoded by ECSF_0571 or ECSF_3014 or ECSF_0764 or ECSF_1901.
- two linked disacharide pentapeptide murein units (uncrosslinked, middle of chain) [periplasm] + Undecaprenyl-diphospho-N-acetylmuramoyl-(N-acetylglucosamine)-L-ala-D-glu-meso-2,6-diaminopimeloyl-D-ala-D-ala [cytosol] => H+ [cytosol] + three linked disacharide pentapeptide murein units (uncrosslinked, middle of chain) [periplasm] + Undecaprenyl diphosphate [cytosol]. murein polymerizing transglycosylase 2 (three linked units), encoded by (ECSF_3217 and ECSF_0968) or (ECSF_0162 and ECSF_0968) or (ECSF_0968 and ECSF_2363).
- three linked disacharide pentapeptide murein units (uncrosslinked, middle of chain) => 2 D-Alanine + three disacharide linked murein units (pentapeptide crosslinked tetrapeptide (A2pm->D-ala) tetrapeptide corsslinked tetrapeptide (A2pm->D-ala)) (middle of chain) in the periplasm. murein crosslinking transpeptidase 1A:(A2pm->D-ala) (periplasm), encoded by ECSF_0094 or ECSF_0574 or ECSF_3217 or ECSF_0162.
- H2O + three disacharide linked murein units (pentapeptide crosslinked tetrapeptide (A2pm->D-ala) tetrapeptide corsslinked tetrapeptide (A2pm->D-ala)) (middle of chain) => D-Alanine + three disacharide linked murein units (tetrapeptide crosslinked tetrapeptide (A2pm->D-ala) & tetrapeptide corsslinked tetrapeptide (A2pm->D-ala)) (middle of chain) in the periplasm. murein D,D-carboxypeptidase (murein5px4px4p) (periplasm) (EC 3.4.16.4), encoded by ECSF_0571 or ECSF_3014 or ECSF_0764 or ECSF_1901.

Genes: ECSF_0094, ECSF_0574, ECSF_0162, ECSF_3217, ECSF_0571, ECSF_3014, ECSF_0764, ECSF_1901, ECSF_0968, ECSF_2363